Results_151012_glucose_0.25_iMM904_NADcorrected_1127_FTHFLm_g_m_n_c (tlawrence3/Tasmanian-Devil): Thiamine metabolism
Organism: Saccharomyces cerevisiae S288C
5 reactions and 2 genes.
The model file names no subsystems; reactions are grouped by the subsystem or pathway that their identifiers have in BiGG, VMH, KEGG or MetaCyc, so a group may be only a fragment of its pathway.

reaction | equation | compartment | EC | gene rule | PMID
Thiamin diphosphatase  extracellular | Thiamine_diphosphate => Thiamin | extracellular space | 3.1.3.2 | PHO3 | -
Thiamin phosphatase | Thiamin_monophosphate => Thiamin | cytosol | 3.1.3.2 | - | -
Thiamine diphosphokinase | Thiamin => Thiamine_diphosphate | cytosol | 2.7.6.2 | THI80 | -
Thiamine diphosphate kinase | Thiamine_diphosphate => Thiamin_triphosphate | cytosol | 2.7.4.15, 2.7.6.2 | THI80 | -
Thiamin phosphatase  extracellular | Thiamin_monophosphate => Thiamin | extracellular space | 3.1.3.2 | PHO3 | -

Genes: PHO3, THI80